Biosynthesis of various plant secondary metabolites - Yersinia pestis PBM19
KEGG pathway ypw00999
Organism: Yersinia pestis PBM19 (Prokaryotes > Bacteria > Enterobacteria > Yersinia)
Genes are placed on KEGG's reference pathway by orthology. The organism may not use every step.
Class: Metabolism > Biosynthesis of other secondary metabolites

Reactions
  L-Methionine => S-Adenosyl-L-methionine. Orthophosphate + Diphosphate + S-Adenosyl-L-methionine <=> ATP + L-Methionine + H2O (R00177, EC 2.5.1.6). Catalysed by S-adenosylmethionine synthetase: metK (CH59_935).
  cis-beta-D-Glucosyl-2-hydroxycinnamate => cis-2-Hydroxycinnamate. cis-beta-D-Glucosyl-2-hydroxycinnamate + H2O <=> cis-2-Hydroxycinnamate + D-Glucose (R04998, EC 3.2.1.21). Catalysed by beta-glucosidase: bglB (CH59_3685), CH59_1249.
  3-Dehydroshikimate => 3,5-Dehydroshikimate. 3-Dehydroshikimate + NADP+ <=> 3,5-Dehydroshikimate + NADPH + H+ (R12885, EC 1.1.1.25). Catalysed by shikimate dehydrogenase: aroE (CH59_2338).
